A KEGG organism pathway
Organism: Tessaracoccus sp. T2.5-30 (Prokaryotes > Bacteria > Actinomycetota > Tessaracoccus) (part 2 of 7)
Genes are placed on KEGG's reference pathway by orthology. The organism may not use every step.

## Reaction sequence 12
2. (S)-4-Amino-5-oxopentanoate <=> 5-Aminolevulinate. 5-Aminolevulinate <=> (S)-4-Amino-5-oxopentanoate (R02272, EC 5.4.3.8). Catalysed by glutamate-1-semialdehyde 2,1-aminomutase: BKM78_13710.
3. 5-Aminolevulinate <=> Porphobilinogen. 2 5-Aminolevulinate <=> Porphobilinogen + 2 H2O (R00036, EC 4.2.1.24). Catalysed by porphobilinogen synthase: BKM78_13705.
4. Porphobilinogen <=> Hydroxymethylbilane. 4 Porphobilinogen + H2O <=> Hydroxymethylbilane + 4 Ammonia (R00084, EC 2.5.1.61). Catalysed by hydroxymethylbilane synthase: BKM78_13700, BKM78_13715.
5. Hydroxymethylbilane <=> Uroporphyrinogen III. Hydroxymethylbilane <=> Uroporphyrinogen III + H2O (R03165, EC 4.2.1.75). Catalysed by uroporphyrinogen-III synthase: BKM78_05065; uroporphyrinogen III methyltransferase / synthase: BKM78_10975.
6. Uroporphyrinogen III <=> Precorrin 2. 2 S-Adenosyl-L-methionine + Uroporphyrinogen III <=> 2 S-Adenosyl-L-homocysteine + Precorrin 2 (R03194, EC 2.1.1.107). Catalysed by uroporphyrin-III C-methyltransferase / precorrin-2 dehydrogenase / sirohydrochlorin ferrochelatase: BKM78_01580; uroporphyrin-III C-methyltransferase: BKM78_10390; uroporphyrinogen III methyltransferase / synthase: BKM78_10975.
7. Precorrin 2 <=> Sirohydrochlorin. Precorrin 2 + NAD+ <=> Sirohydrochlorin + NADH + H+ (R03947, EC 1.3.1.76). Catalysed by uroporphyrin-III C-methyltransferase / precorrin-2 dehydrogenase / sirohydrochlorin ferrochelatase: BKM78_01580.
8. Sirohydrochlorin <=> Siroheme. Siroheme + 2 H+ <=> Fe2+ + Sirohydrochlorin (R02864, EC 4.99.1.4). Catalysed by uroporphyrin-III C-methyltransferase / precorrin-2 dehydrogenase / sirohydrochlorin ferrochelatase: BKM78_01580.

## Reaction sequence 13
1. D-Fructose 6-phosphate <=> D-Glucosamine 6-phosphate. L-Glutamine + D-Fructose 6-phosphate <=> L-Glutamate + D-Glucosamine 6-phosphate (R00768, EC 2.6.1.16). Catalysed by glutamine---fructose-6-phosphate transaminase (isomerizing): BKM78_04285.
2. D-Glucosamine 6-phosphate <=> alpha-D-Glucosamine 1-phosphate. alpha-D-Glucosamine 1-phosphate <=> D-Glucosamine 6-phosphate (R02060, EC 5.4.2.10). Catalysed by phosphoglucosamine mutase: BKM78_12405.
3. alpha-D-Glucosamine 1-phosphate <=> N-Acetyl-alpha-D-glucosamine 1-phosphate. Acetyl-CoA + alpha-D-Glucosamine 1-phosphate <=> CoA + N-Acetyl-alpha-D-glucosamine 1-phosphate (R05332, EC 2.3.1.157). Catalysed by bifunctional UDP-N-acetylglucosamine pyrophosphorylase / glucosamine-1-phosphate N-acetyltransferase: BKM78_04850.
4. N-Acetyl-alpha-D-glucosamine 1-phosphate <=> UDP-N-acetyl-alpha-D-glucosamine. UTP + N-Acetyl-alpha-D-glucosamine 1-phosphate <=> Diphosphate + UDP-N-acetyl-alpha-D-glucosamine (R00416, EC 2.7.7.23). Catalysed by bifunctional UDP-N-acetylglucosamine pyrophosphorylase / glucosamine-1-phosphate N-acetyltransferase: BKM78_04850.
5. UDP-N-acetyl-alpha-D-glucosamine <=> UDP-N-acetyl-3-(1-carboxyvinyl)-D-glucosamine. Phosphoenolpyruvate + UDP-N-acetyl-alpha-D-glucosamine <=> UDP-N-acetyl-3-(1-carboxyvinyl)-D-glucosamine + Orthophosphate (R00660, EC 2.5.1.7). Catalysed by UDP-N-acetylglucosamine 1-carboxyvinyltransferase: BKM78_00580.
6. UDP-N-acetyl-3-(1-carboxyvinyl)-D-glucosamine <=> UDP-N-acetylmuramate. UDP-N-acetylmuramate + NAD+ <=> UDP-N-acetyl-3-(1-carboxyvinyl)-D-glucosamine + NADH + H+ (R03191, EC 1.3.1.98). Catalysed by UDP-N-acetylmuramate dehydrogenase: BKM78_11930. Alternatively: UDP-N-acetylmuramate + NADP+ <=> UDP-N-acetyl-3-(1-carboxyvinyl)-D-glucosamine + NADPH + H+ (R03192, EC 1.3.1.98). Catalysed by UDP-N-acetylmuramate dehydrogenase: BKM78_11930.

## Reaction sequence 14
1. Acetyl-CoA + Oxaloacetate <=> Citrate. Reaction R00351 (BKM78_08720, BKM78_14185), as in step 1 of reaction sequence 1.
2. Citrate <=> cis-Aconitate. Reaction R01325 (acnA), as in step 2 of reaction sequence 1.
3. cis-Aconitate <=> Isocitrate. Reaction R01900 (acnA), as in step 2 of reaction sequence 1.
4. Isocitrate <=> Glyoxylate. Isocitrate <=> Succinate + Glyoxylate (R00479, EC 4.1.3.1). Catalysed by isocitrate/methylisocitrate lyase: BKM78_05660.
5. Acetyl-CoA + Glyoxylate <=> (S)-Malate. (S)-Malate + CoA <=> Acetyl-CoA + H2O + Glyoxylate (R00472, EC 2.3.3.9). Catalysed by malate synthase: BKM78_05665.
6. (S)-Malate <=> Oxaloacetate. Reaction R00342 (BKM78_04050), as in step 10 of reaction sequence 1.

## Reaction sequence 15 (genes listed for only part of it)
1. Geranylgeranyl diphosphate <=> Prephytoene diphosphate. 2 Geranylgeranyl diphosphate <=> Diphosphate + Prephytoene diphosphate (R02065, EC 2.5.1.32). Catalysed by 15-cis-phytoene synthase: BKM78_12570.
2. Prephytoene diphosphate <=> 15-cis-Phytoene. Prephytoene diphosphate <=> Diphosphate + 15-cis-Phytoene (R04218, EC 2.5.1.32). Catalysed by 15-cis-phytoene synthase: BKM78_12570.
3. 15-cis-Phytoene <=> 15,9'-dicis-Phytofluene. Reaction R09653. No gene is listed for this step.
4. 15,9'-dicis-Phytofluene <=> 9,15,9'-tricis-zeta-Carotene. Reaction R09654. No gene is listed for this step.
5. 9,15,9'-tricis-zeta-Carotene <=> 9,9'-dicis-zeta-Carotene. Reaction R09655. No gene is listed for this step.
6. 9,9'-dicis-zeta-Carotene <=> 7,9,9'-tricis-Neurosporene. Reaction R09656. No gene is listed for this step.
7. 7,9,9'-tricis-Neurosporene <=> 7,9,7',9'-tetracis-Lycopene. Reaction R09658. No gene is listed for this step.
8. 7,9,7',9'-tetracis-Lycopene <=> Lycopene. Reaction R07512. No gene is listed for this step.
9. From the product of step 2: 15-cis-Phytoene <=> all-trans-Phytofluene. 15-cis-Phytoene + Acceptor <=> all-trans-Phytofluene + Reduced acceptor (R09692, EC 1.3.99.28, 1.3.99.29, 1.3.99.31). Catalysed by phytoene desaturase: BKM78_12575.
10. all-trans-Phytofluene <=> all-trans-zeta-Carotene. all-trans-Phytofluene + Acceptor <=> all-trans-zeta-Carotene + Reduced acceptor (R04787, EC 1.3.99.28, 1.3.99.29, 1.3.99.31). Catalysed by phytoene desaturase: BKM78_12575.
11. all-trans-zeta-Carotene <=> all-trans-Neurosporene. all-trans-zeta-Carotene + Reduced acceptor + Oxygen <=> all-trans-Neurosporene + 2 H2O + Acceptor (R04798, EC 1.3.99.26, 1.3.99.28, 1.3.99.31). Catalysed by phytoene desaturase: BKM78_12575.
12. all-trans-Neurosporene <=> Lycopene. all-trans-Neurosporene + Reduced acceptor + Oxygen <=> Lycopene + Acceptor + 2 H2O (R04800, EC 1.3.99.26, 1.3.99.31). Catalysed by phytoene desaturase: BKM78_12575.

## Reaction sequence 16
1. Ammonia <=> L-Glutamine. ATP + L-Glutamate + Ammonia <=> ADP + Orthophosphate + L-Glutamine (R00253, EC 6.3.1.2). Catalysed by glutamine synthetase: BKM78_12455, BKM78_12490.
2. L-Glutamine <=> Carbamoyl phosphate. 2 ATP + L-Glutamine + HCO3- + H2O <=> 2 ADP + Orthophosphate + L-Glutamate + Carbamoyl phosphate (R00575, EC 6.3.5.5). Catalysed by carbamoyl-phosphate synthase large subunit: carB (BKM78_00875), carB (BKM78_09670); carbamoyl-phosphate synthase small subunit: BKM78_00880, BKM78_09675.
3. Carbamoyl phosphate <=> L-Citrulline. Carbamoyl phosphate + L-Ornithine <=> Orthophosphate + L-Citrulline (R01398, EC 2.1.3.3). Catalysed by ornithine carbamoyltransferase: BKM78_06555.
4. L-Citrulline <=> N-(L-Arginino)succinate. ATP + L-Citrulline + L-Aspartate <=> AMP + Diphosphate + N-(L-Arginino)succinate (R01954, EC 6.3.4.5). Catalysed by argininosuccinate synthase: BKM78_06465.
5. N-(L-Arginino)succinate <=> L-Arginine. N-(L-Arginino)succinate <=> Fumarate + L-Arginine (R01086, EC 4.3.2.1). Catalysed by argininosuccinate lyase: BKM78_02495.
6. L-Arginine <=> CO2 + Ammonia. L-Arginine + 2 H2O <=> L-Ornithine + CO2 + 2 Ammonia (R13308, EC 3.5.3.27). Catalysed by arginine dihydrolase: BKM78_05750.

## Reaction sequence 17
1. L-Glutamate <=> N-Acetyl-L-glutamate. Acetyl-CoA + L-Glutamate <=> CoA + N-Acetyl-L-glutamate (R00259, EC 2.3.1.1). Catalysed by glutamate N-acetyltransferase / amino-acid N-acetyltransferase: BKM78_02515.
2. N-Acetyl-L-glutamate <=> N-Acetyl-L-glutamate 5-phosphate. ATP + N-Acetyl-L-glutamate <=> ADP + N-Acetyl-L-glutamate 5-phosphate (R02649, EC 2.7.2.8). Catalysed by acetylglutamate kinase: BKM78_02510.
3. N-Acetyl-L-glutamate 5-phosphate <=> N-Acetyl-L-glutamate 5-semialdehyde. N-Acetyl-L-glutamate 5-semialdehyde + Orthophosphate + NADP+ <=> N-Acetyl-L-glutamate 5-phosphate + NADPH + H+ (R03443, EC 1.2.1.38). Catalysed by N-acetyl-gamma-glutamyl-phosphate reductase: BKM78_02520.
4. N-Acetyl-L-glutamate 5-semialdehyde <=> N-Acetylornithine. N-Acetylornithine + 2-Oxoglutarate <=> N-Acetyl-L-glutamate 5-semialdehyde + L-Glutamate (R02283, EC 2.6.1.11). Catalysed by acetylornithine/N-succinyldiaminopimelate aminotransferase: BKM78_02505.
5. N-Acetylornithine <=> L-Ornithine. N-Acetylornithine + L-Glutamate <=> L-Ornithine + N-Acetyl-L-glutamate (R02282, EC 2.3.1.35). Catalysed by glutamate N-acetyltransferase / amino-acid N-acetyltransferase: BKM78_02515.

## Reaction sequence 18
1. IMP <=> Xanthosine 5'-phosphate. IMP + NAD+ + H2O <=> Xanthosine 5'-phosphate + NADH + H+ (R01130, EC 1.1.1.205). Catalysed by IMP dehydrogenase: BKM78_04175, BKM78_04180.
2. Xanthosine 5'-phosphate <=> GMP. ATP + Xanthosine 5'-phosphate + Ammonia <=> AMP + Diphosphate + GMP (R01230, EC 6.3.5.2). Catalysed by GMP synthase (glutamine-hydrolysing): BKM78_01770, BKM78_04150. Alternatively: ATP + Xanthosine 5'-phosphate + L-Glutamine + H2O <=> AMP + Diphosphate + GMP + L-Glutamate (R01231, EC 6.3.5.2). Catalysed by GMP synthase (glutamine-hydrolysing): BKM78_01770, BKM78_04150.
3. GMP <=> GDP. ATP + GMP <=> ADP + GDP (R00332, EC 2.7.4.8). Catalysed by guanylate kinase: BKM78_00855.
4. GDP <=> GTP. ATP + GDP <=> ADP + GTP (R00330, EC 2.7.4.6). Catalysed by nucleoside-diphosphate kinase: BKM78_03325.

## Reaction sequence 19
1. UMP <=> UDP. ATP + UMP <=> ADP + UDP (R00158, EC 2.7.4.22). Catalysed by uridylate kinase: BKM78_13475.
2. UDP <=> UTP. ATP + UDP <=> ADP + UTP (R00156, EC 2.7.4.6). Catalysed by nucleoside-diphosphate kinase: BKM78_03325.
3. UTP <=> CTP. ATP + UTP + Ammonia <=> ADP + Orthophosphate + CTP (R00571, EC 6.3.4.2). Catalysed by CTP synthase: BKM78_02430. Alternatively: ATP + UTP + L-Glutamine + H2O <=> ADP + Orthophosphate + CTP + L-Glutamate (R00573, EC 6.3.4.2). Catalysed by CTP synthase: BKM78_02430.
4. CTP <=> CDP. ATP + CDP <=> ADP + CTP (R00570, EC 2.7.4.6). Catalysed by nucleoside-diphosphate kinase: BKM78_03325.

## Reaction sequence 20
1. L-Aspartate <=> Iminoaspartate. L-Aspartate + Oxygen <=> Iminoaspartate + Hydrogen peroxide (R00481, EC 1.4.3.16). Catalysed by L-aspartate oxidase: BKM78_09195.
2. Iminoaspartate <=> Quinolinate. Quinolinate + 2 H2O + Orthophosphate <=> Iminoaspartate + Glycerone phosphate (R04292, EC 2.5.1.72). Catalysed by quinolinate synthase: BKM78_09200.
3. Quinolinate <=> Nicotinate D-ribonucleotide. Nicotinate D-ribonucleotide + Diphosphate + CO2 <=> Quinolinate + 5-Phospho-alpha-D-ribose 1-diphosphate (R03348, EC 2.4.2.19). Catalysed by nicotinate-nucleotide pyrophosphorylase (carboxylating): BKM78_09190.
4. Nicotinate D-ribonucleotide <=> Deamino-NAD+. ATP + Nicotinate D-ribonucleotide <=> Diphosphate + Deamino-NAD+ (R03005, EC 2.7.7.18). Catalysed by nicotinate-nucleotide adenylyltransferase: BKM78_13660.
5. Deamino-NAD+ <=> NAD+. ATP + Deamino-NAD+ + L-Glutamine + H2O <=> AMP + Diphosphate + NAD+ + L-Glutamate (R00257, EC 6.3.5.1). Catalysed by NAD+ synthase (glutamine-hydrolysing): BKM78_08870.

## Reaction sequence 21
1. Pantothenate <=> D-4'-Phosphopantothenate. ATP + Pantothenate <=> ADP + D-4'-Phosphopantothenate (R03018, EC 2.7.1.33). Catalysed by type I pantothenate kinase: BKM78_04290.
2. D-4'-Phosphopantothenate <=> (R)-4'-Phosphopantothenoyl-L-cysteine. CTP + D-4'-Phosphopantothenate + L-Cysteine <=> CMP + Diphosphate + (R)-4'-Phosphopantothenoyl-L-cysteine (R04231, EC 6.3.2.5). Catalysed by phosphopantothenoylcysteine decarboxylase / phosphopantothenate---cysteine ligase: BKM78_12385.
3. (R)-4'-Phosphopantothenoyl-L-cysteine <=> Pantetheine 4'-phosphate. (R)-4'-Phosphopantothenoyl-L-cysteine <=> Pantetheine 4'-phosphate + CO2 (R03269, EC 4.1.1.36). Catalysed by phosphopantothenoylcysteine decarboxylase / phosphopantothenate---cysteine ligase: BKM78_12385.
4. Pantetheine 4'-phosphate <=> Dephospho-CoA. ATP + Pantetheine 4'-phosphate <=> Diphosphate + Dephospho-CoA (R03035, EC 2.7.7.3). Catalysed by pantetheine-phosphate adenylyltransferase: BKM78_03285.
5. Dephospho-CoA <=> CoA. ATP + Dephospho-CoA <=> ADP + CoA (R00130, EC 2.7.1.24). Catalysed by dephospho-CoA kinase: BKM78_13055.

## Reaction sequence 22
1. IMP <=> N6-(1,2-Dicarboxyethyl)-AMP. GTP + IMP + L-Aspartate <=> GDP + Orthophosphate + N6-(1,2-Dicarboxyethyl)-AMP (R01135, EC 6.3.4.4). Catalysed by adenylosuccinate synthase: BKM78_11260.
2. N6-(1,2-Dicarboxyethyl)-AMP <=> AMP. N6-(1,2-Dicarboxyethyl)-AMP <=> Fumarate + AMP (R01083, EC 4.3.2.2). Catalysed by adenylosuccinate lyase: BKM78_11300.
3. AMP <=> ADP. ATP + AMP <=> 2 ADP (R00127, EC 2.7.4.3). Catalysed by adenylate kinase: BKM78_12240.
4. ADP <=> ATP. ATP + NDP <=> ADP + Nucleoside triphosphate (R00331, EC 2.7.4.6). Catalysed by nucleoside-diphosphate kinase: BKM78_03325.

## Reaction sequence 23
1. Glycine + Lipoylprotein <=> [Protein]-S8-aminomethyldihydrolipoyllysine + CO2 (R03425, EC 1.4.4.2). Catalysed by glycine cleavage system P protein (glycine dehydrogenase): BKM78_13060.
2. [Protein]-S8-aminomethyldihydrolipoyllysine + Tetrahydrofolate <=> Dihydrolipoylprotein + 5,10-Methylenetetrahydrofolate + Ammonia (R04125, EC 2.1.2.10). Catalysed by glycine cleavage system T protein (aminomethyltransferase): gcvT (BKM78_13070).
3. Dihydrolipoylprotein <=> Lipoylprotein. Dihydrolipoylprotein + NAD+ <=> Lipoylprotein + NADH + H+ (R03815, EC 1.8.1.4). Catalysed by dihydrolipoyl dehydrogenase: BKM78_00575, BKM78_05445, BKM78_12595.
4. From the substrate of step 2: Glycine + Tetrahydrofolate <=> Ammonia + 5,10-Methylenetetrahydrofolate. Glycine + Tetrahydrofolate + NAD+ <=> 5,10-Methylenetetrahydrofolate + Ammonia + CO2 + NADH + H+ (R01221, EC 1.4.1.27). Catalysed by glycine cleavage system P protein (glycine dehydrogenase): BKM78_13060; dihydrolipoyl dehydrogenase: BKM78_00575, BKM78_05445, BKM78_12595; glycine cleavage system T protein (aminomethyltransferase): gcvT; glycine cleavage system H protein: BKM78_13065.

## Reaction sequence 24
1. 3-Methyl-2-oxobutanoic acid + Acetyl-CoA <=> alpha-Isopropylmalate. alpha-Isopropylmalate + CoA <=> Acetyl-CoA + 3-Methyl-2-oxobutanoic acid + H2O (R01213, EC 2.3.3.13). Catalysed by 2-isopropylmalate synthase: BKM78_02300, BKM78_14100.
2. alpha-Isopropylmalate => (2R,3S)-3-Isopropylmalate. alpha-Isopropylmalate <=> 2-Isopropylmaleate + H2O (R03968, EC 4.2.1.33). Catalysed by 3-isopropylmalate/(R)-2-methylmalate dehydratase large subunit: BKM78_02265; 3-isopropylmalate/(R)-2-methylmalate dehydratase small subunit: BKM78_02260. Then: (2R,3S)-3-Isopropylmalate <=> 2-Isopropylmaleate + H2O (R04001, EC 4.2.1.33). Catalysed by 3-isopropylmalate/(R)-2-methylmalate dehydratase large subunit: BKM78_02265; 3-isopropylmalate/(R)-2-methylmalate dehydratase small subunit: BKM78_02260.
3. (2R,3S)-3-Isopropylmalate <=> 4-Methyl-2-oxopentanoate. (2R,3S)-3-Isopropylmalate + NAD+ <=> (2S)-2-Isopropyl-3-oxosuccinate + NADH + H+ (R04426, EC 1.1.1.85). Catalysed by 3-isopropylmalate dehydrogenase: BKM78_02305. Then: 4-Methyl-2-oxopentanoate + CO2 <=> (2S)-2-Isopropyl-3-oxosuccinate (R01652). Non-enzymatic.

## Reaction sequence 25
1. Pyruvate + Thiamin diphosphate => 2-(alpha-Hydroxyethyl)thiamine diphosphate. Pyruvate + Thiamin diphosphate <=> 2-(alpha-Hydroxyethyl)thiamine diphosphate + CO2 (R00014, EC 1.2.4.1, 2.2.1.6). Catalysed by pyruvate dehydrogenase E1 component: BKM78_07690, BKM78_14780; acetolactate synthase I/II/III large subunit: BKM78_02330; acetolactate synthase I/III small subunit: BKM78_02325.
2. 2-(alpha-Hydroxyethyl)thiamine diphosphate + Enzyme N6-(lipoyl)lysine <=> [Dihydrolipoyllysine-residue acetyltransferase] S-acetyldihydrolipoyllysine + Thiamin diphosphate (R03270, EC 1.2.4.1). Catalysed by pyruvate dehydrogenase E1 component: BKM78_07690, BKM78_14780.
3. [Dihydrolipoyllysine-residue acetyltransferase] S-acetyldihydrolipoyllysine => Acetyl-CoA + Enzyme N6-(dihydrolipoyl)lysine. Acetyl-CoA + Enzyme N6-(dihydrolipoyl)lysine <=> CoA + [Dihydrolipoyllysine-residue acetyltransferase] S-acetyldihydrolipoyllysine (R02569, EC 2.3.1.12). Catalysed by pyruvate dehydrogenase E2 component (dihydrolipoyllysine-residue acetyltransferase): BKM78_05450, BKM78_12590.
  Alternative to steps 1-3: Pyruvate <=> Acetyl-CoA. Pyruvate + CoA + NAD+ <=> Acetyl-CoA + CO2 + NADH + H+ (R00209, EC 1.2.1.104). Catalysed by pyruvate dehydrogenase E1 component: BKM78_07690, BKM78_14780; dihydrolipoyl dehydrogenase: BKM78_00575, BKM78_05445, BKM78_12595; pyruvate dehydrogenase E2 component (dihydrolipoyllysine-residue acetyltransferase): BKM78_05450, BKM78_12590. Alternatively: 2 Reduced ferredoxin + Acetyl-CoA + CO2 + 2 H+ <=> 2 Oxidized ferredoxin + Pyruvate + CoA (R01196, EC 1.2.7.1, 1.2.7.11). Catalysed by 2-oxoglutarate/2-oxoacid ferredoxin oxidoreductase subunit alpha: BKM78_11860; 2-oxoglutarate/2-oxoacid ferredoxin oxidoreductase subunit beta: BKM78_11855; pyruvate-ferredoxin/flavodoxin oxidoreductase: BKM78_02810, BKM78_03045, BKM78_05115. Alternatively: Pyruvate + CoA + Oxidized flavodoxin <=> Acetyl-CoA + CO2 + Reduced flavodoxin (R10866, EC 1.2.8.1). Catalysed by pyruvate-ferredoxin/flavodoxin oxidoreductase: BKM78_02810, BKM78_03045, BKM78_05115.
4. Enzyme N6-(dihydrolipoyl)lysine <=> Enzyme N6-(lipoyl)lysine. Reaction R07618 (BKM78_00575, BKM78_05445, BKM78_12595), as in step 6 of reaction sequence 1.

## Reaction sequence 26 (genes listed for only part of it)
1. D-Glucose 1-phosphate <=> UDP-glucose. UTP + D-Glucose 1-phosphate <=> Diphosphate + UDP-glucose (R00289, EC 2.7.7.9). Catalysed by UTP--glucose-1-phosphate uridylyltransferase: BKM78_05035.
2. UDP-glucose <=> Amylose. UDP-glucose + Amylose <=> UDP + Amylose (R00292, EC 2.4.1.11). Catalysed by glycogen synthase: BKM78_06440.
3. From the substrate of step 1: D-Glucose 1-phosphate <=> ADP-glucose. ATP + D-Glucose 1-phosphate <=> Diphosphate + ADP-glucose (R00948, EC 2.7.7.27). Catalysed by glucose-1-phosphate adenylyltransferase: BKM78_04365, BKM78_10305.
4. ADP-glucose <=> Amylose. Reaction R02421. No gene is listed for this step.
5. Amylose <=> Starch (R02110, EC 2.4.1.18). Catalysed by 1,4-alpha-glucan branching enzyme: BKM78_01250, BKM78_08380.

## Reaction sequence 27
1. L-Ornithine <=> L-Glutamate 5-semialdehyde. L-Ornithine + 2-Oxoglutarate <=> L-Glutamate 5-semialdehyde + L-Glutamate (R00667, EC 2.6.1.13). Catalysed by ornithine--oxo-acid transaminase: BKM78_05755.
2. L-Glutamate 5-semialdehyde <=> (S)-1-Pyrroline-5-carboxylate. L-Glutamate 5-semialdehyde <=> (S)-1-Pyrroline-5-carboxylate + H2O (R03314). Non-enzymatic.
3. (S)-1-Pyrroline-5-carboxylate <=> L-Proline. L-Proline + NAD+ <=> (S)-1-Pyrroline-5-carboxylate + NADH + H+ (R01248, EC 1.5.1.2). Catalysed by pyrroline-5-carboxylate reductase: BKM78_10960. Alternatively: L-Proline + NADP+ <=> (S)-1-Pyrroline-5-carboxylate + NADPH + H+ (R01251, EC 1.5.1.2). Catalysed by pyrroline-5-carboxylate reductase: BKM78_10960.
4. L-Proline <=> (S)-1-Pyrroline-5-carboxylate. L-Proline + Quinone <=> (S)-1-Pyrroline-5-carboxylate + Hydroquinone (R01253, EC 1.5.5.2). Catalysed by proline dehydrogenase: BKM78_10930; RHH-type transcriptional regulator, proline utilization regulon repressor / proline dehydrogenase / delta 1-pyrroline-5-carboxylate dehydrogenase: BKM78_13595.

## Reaction sequence 28
1. 5-(2-Hydroxyethyl)-4-methylthiazole <=> 4-Methyl-5-(2-phosphooxyethyl)thiazole. ATP + 5-(2-Hydroxyethyl)-4-methylthiazole <=> ADP + 4-Methyl-5-(2-phosphooxyethyl)thiazole (R04448, EC 2.7.1.50). Catalysed by hydroxyethylthiazole kinase: BKM78_06035.
2. New starting compound: 4-Amino-5-hydroxymethyl-2-methylpyrimidine <=> 4-Amino-2-methyl-5-(phosphooxymethyl)pyrimidine. ATP + 4-Amino-5-hydroxymethyl-2-methylpyrimidine <=> ADP + 4-Amino-2-methyl-5-(phosphooxymethyl)pyrimidine (R03471, EC 2.7.1.49). Catalysed by hydroxymethylpyrimidine/phosphomethylpyrimidine kinase: BKM78_06045.
3. 4-Amino-2-methyl-5-(phosphooxymethyl)pyrimidine <=> 4-Amino-5-hydroxymethyl-2-methylpyrimidine diphosphate. ATP + 4-Amino-2-methyl-5-(phosphooxymethyl)pyrimidine <=> ADP + 4-Amino-5-hydroxymethyl-2-methylpyrimidine diphosphate (R04509, EC 2.7.4.7). Catalysed by hydroxymethylpyrimidine/phosphomethylpyrimidine kinase: BKM78_06045.
4. 4-Amino-5-hydroxymethyl-2-methylpyrimidine diphosphate + 4-Methyl-5-(2-phosphooxyethyl)thiazole <=> Thiamin monophosphate. 4-Amino-5-hydroxymethyl-2-methylpyrimidine diphosphate + 4-Methyl-5-(2-phosphooxyethyl)thiazole <=> Diphosphate + Thiamin monophosphate (R03223, EC 2.5.1.3). Catalysed by thiamine-phosphate pyrophosphorylase: BKM78_06040, BKM78_12825.

## Reaction sequence 29
1. 3-Phospho-D-glycerate <=> 3-Phosphonooxypyruvate. 3-Phospho-D-glycerate + NAD+ <=> 3-Phosphonooxypyruvate + NADH + H+ (R01513, EC 1.1.1.95). Catalysed by D-3-phosphoglycerate dehydrogenase / 2-oxoglutarate reductase: BKM78_01520.
2. 3-Phosphonooxypyruvate <=> O-Phospho-L-serine. O-Phospho-L-serine + 2-Oxoglutarate <=> 3-Phosphonooxypyruvate + L-Glutamate (R04173, EC 2.6.1.52). Catalysed by phosphoserine aminotransferase: BKM78_05160.
3. O-Phospho-L-serine <=> L-Serine. O-Phospho-L-serine + H2O <=> L-Serine + Orthophosphate (R00582, EC 3.1.3.3). Catalysed by phosphoserine phosphatase: BKM78_10375.

## Reaction sequence 30
1. Chorismate <=> Prephenate (R01715, EC 5.4.99.5). Catalysed by chorismate mutase: BKM78_04170.
2. Prephenate <=> Phenylpyruvate. Prephenate <=> Phenylpyruvate + H2O + CO2 (R01373, EC 4.2.1.51). Catalysed by prephenate dehydratase: BKM78_06505.
3. Phenylpyruvate <=> L-Phenylalanine. L-Phenylalanine + 2-Oxoglutarate <=> Phenylpyruvate + L-Glutamate (R00694, EC 2.6.1.57, 2.6.1.9). Catalysed by histidinol-phosphate aminotransferase: BKM78_01060; aromatic-amino-acid transaminase: BKM78_01760.

## Reaction sequence 31
1. L-Glutamate <=> L-Glutamyl 5-phosphate. ATP + L-Glutamate <=> ADP + L-Glutamyl 5-phosphate (R00239, EC 2.7.2.11). Catalysed by glutamate 5-kinase: BKM78_13640.
2. L-Glutamyl 5-phosphate <=> L-Glutamate 5-semialdehyde. L-Glutamate 5-semialdehyde + Orthophosphate + NADP+ <=> L-Glutamyl 5-phosphate + NADPH + H+ (R03313, EC 1.2.1.41). Catalysed by glutamate-5-semialdehyde dehydrogenase: BKM78_13655.
3. L-Glutamate 5-semialdehyde <=> (S)-1-Pyrroline-5-carboxylate. L-Glutamate 5-semialdehyde <=> (S)-1-Pyrroline-5-carboxylate + H2O (R03314). Non-enzymatic.
4. (S)-1-Pyrroline-5-carboxylate <=> L-Proline. Reaction R01251 (BKM78_10960), as in step 3 of reaction sequence 27.

## Reaction sequence 32
1. Nitrate <=> Nitrite. Nitrite + Acceptor + H2O <=> Nitrate + Reduced acceptor (R00798, EC 1.7.99.-). Catalysed by assimilatory nitrate reductase electron transfer subunit: BKM78_05080; nitrate reductase / nitrite oxidoreductase, alpha subunit: BKM78_11485; nitrate reductase / nitrite oxidoreductase, beta subunit: BKM78_11490; assimilatory nitrate reductase catalytic subunit: BKM78_05085; nitrate reductase gamma subunit: BKM78_11500. Alternatively: Nitrate + Hydroquinone <=> Nitrite + Quinone + H2O (R09497, EC 1.7.5.1). Catalysed by nitrate reductase / nitrite oxidoreductase, alpha subunit: BKM78_11485; nitrate reductase / nitrite oxidoreductase, beta subunit: BKM78_11490; nitrate reductase gamma subunit: BKM78_11500.
2. Nitrite <=> Ammonia. Ammonia + 3 NAD+ + 2 H2O <=> Nitrite + 3 NADH + 3 H+ (R00787, EC 1.7.1.15). Catalysed by nitrite reductase (NADH) large subunit: BKM78_05075; nitrite reductase (NADH) small subunit: BKM78_05070.

## Reaction sequence 33
1. D-Fructose 6-phosphate <=> D-Mannose 6-phosphate. D-Mannose 6-phosphate <=> D-Fructose 6-phosphate (R00772, EC 5.3.1.8). Catalysed by mannose-6-phosphate isomerase: BKM78_05235.
2. D-Mannose 6-phosphate <=> D-Mannose 1-phosphate (R01818, EC 5.4.2.8). Catalysed by phosphomannomutase: manB (BKM78_03815), BKM78_03945.
3. D-Mannose 1-phosphate <=> GDP-mannose. GTP + D-Mannose 1-phosphate <=> Diphosphate + GDP-mannose (R00885, EC 2.7.7.13). Catalysed by mannose-1-phosphate guanylyltransferase: BKM78_03845.

## Reaction sequence 34
1. Acetyl-CoA <=> Acetyl phosphate. Acetyl-CoA + Orthophosphate <=> CoA + Acetyl phosphate (R00230, EC 2.3.1.8). Catalysed by phosphate acetyltransferase: BKM78_07120, BKM78_13745.
2. Acetyl phosphate <=> Acetate. ATP + Acetate <=> ADP + Acetyl phosphate (R00315, EC 2.7.2.1). Catalysed by acetate kinase: BKM78_07125.

## Reaction sequence 35
1. Starch <=> D-Glucose 1-phosphate. Starch + Orthophosphate <=> Amylose + D-Glucose 1-phosphate (R02111, EC 2.4.1.1). Catalysed by glycogen phosphorylase: BKM78_06055, BKM78_11565; 4-alpha-glucanotransferase: BKM78_03775; glycogen debranching enzyme: BKM78_01235.
2. D-Glucose 1-phosphate <=> D-Glucose 6-phosphate (R08639, EC 5.4.2.2). Catalysed by phosphoglucomutase: BKM78_01280.

## Reaction sequence 36 (genes listed for only part of it)
1. Octanoyl-[acp] <=> [Lipoyl-carrier protein E2]-N6-octanoyl-L-lysine. Reaction R12427. No gene is listed for this step.
2. [Lipoyl-carrier protein E2]-N6-octanoyl-L-lysine <=> Enzyme N6-(dihydrolipoyl)lysine. [Lipoyl-carrier protein E2]-N6-octanoyl-L-lysine + [Fe-S] cluster scaffold protein carrying a [4Fe-4S]2+ cluster + 2 S-Adenosyl-L-methionine + 2 Reduced [2Fe-2S] ferredoxin + 8 H+ <=> Enzyme N6-(dihydrolipoyl)lysine + [Fe-S] cluster scaffold protein + 2 Hydrogen sulfide + 4 Fe2+ + 2 L-Methionine + 2 5'-Deoxyadenosine + 2 Oxidized [2Fe-2S] ferredoxin (R12423, EC 2.8.1.8). Catalysed by lipoyl synthase: BKM78_12530.
3. From the substrate of step 1: Octanoyl-[acp] <=> [Glycine cleavage system H]-N6-octanoyl-L-lysine. Reaction R12428. No gene is listed for this step.
4. [Glycine cleavage system H]-N6-octanoyl-L-lysine <=> Dihydrolipoylprotein. [Glycine cleavage system H]-N6-octanoyl-L-lysine + [Fe-S] cluster scaffold protein carrying a [4Fe-4S]2+ cluster + 2 S-Adenosyl-L-methionine + 2 Reduced [2Fe-2S] ferredoxin + 8 H+ <=> Dihydrolipoylprotein + [Fe-S] cluster scaffold protein + 2 Hydrogen sulfide + 4 Fe2+ + 2 L-Methionine + 2 5'-Deoxyadenosine + 2 Oxidized [2Fe-2S] ferredoxin (R12424, EC 2.8.1.8). Catalysed by lipoyl synthase: BKM78_12530.

## Reaction sequence 37
1. UDP-N-acetyl-alpha-D-glucosamine <=> UDP-N-acetyl-D-mannosamine (R00420, EC 5.1.3.14). Catalysed by UDP-N-acetylglucosamine 2-epimerase (non-hydrolysing): BKM78_06395, BKM78_08990.
2. UDP-N-acetyl-D-mannosamine <=> UDP-N-acetyl-D-mannosaminouronate. UDP-N-acetyl-D-mannosamine + 2 NAD+ + H2O <=> UDP-N-acetyl-D-mannosaminouronate + 2 NADH + 2 H+ (R03317, EC 1.1.1.336). Catalysed by UDP-N-acetyl-D-mannosaminuronic acid dehydrogenase: BKM78_08935.

## Reaction sequence 38
1. UDP-glucose <=> UDP-alpha-D-galactose (R00291, EC 5.1.3.2). Catalysed by UDP-glucose 4-epimerase: BKM78_07285.
2. UDP-alpha-D-galactose <=> UDP-alpha-D-galactofuranose (R00505, EC 5.4.99.9). Catalysed by UDP-galactopyranose mutase: BKM78_05395.

## Reaction sequence 39
1. Acetyl-CoA <=> Pyruvate. Reaction R01196 (BKM78_11860, BKM78_11855, BKM78_02810, BKM78_03045, BKM78_05115), as in the alternative to steps 1-3 of reaction sequence 25. Alternatively: Reaction R10866 (BKM78_02810, BKM78_03045, BKM78_05115), as in the alternative to steps 1-3 of reaction sequence 25.
2. Pyruvate <=> Phosphoenolpyruvate. ATP + Pyruvate + Orthophosphate <=> AMP + Phosphoenolpyruvate + Diphosphate (R00206, EC 2.7.9.1). Catalysed by pyruvate, orthophosphate dikinase: BKM78_07160.
3. Phosphoenolpyruvate <=> Oxaloacetate. Orthophosphate + Oxaloacetate <=> H2O + Phosphoenolpyruvate + CO2 (R00345, EC 4.1.1.31). Catalysed by phosphoenolpyruvate carboxylase: BKM78_09020, BKM78_09690.
  Alternative to steps 2-3: Pyruvate <=> Oxaloacetate. ATP + Pyruvate + HCO3- <=> ADP + Orthophosphate + Oxaloacetate (R00344, EC 6.4.1.1). Catalysed by pyruvate carboxylase: BKM78_05175.
4. Oxaloacetate <=> (S)-Malate. Reaction R00342 (BKM78_04050), as in step 10 of reaction sequence 1.
5. (S)-Malate <=> Fumarate. Reaction R01082 (BKM78_08765, BKM78_09050), as in step 9 of reaction sequence 1.
6. Fumarate <=> Succinate. Reaction R02164 (sdhA, BKM78_03155, BKM78_03165), as in step 8 of reaction sequence 1.
7. Succinate <=> Succinyl-CoA. Reaction R00405 (BKM78_04090, BKM78_04095), as in step 7 of reaction sequence 1.
8. Succinyl-CoA <=> 2-Oxoglutarate. Reaction R01197 (BKM78_11860, BKM78_11855), as in the alternative to steps 4-5 of reaction sequence 1.

This pathway is Metabolic pathways - Tessaracoccus sp. T2.5-30.
KEGG pathway tez01100
